A KEGG organism pathway
Organism: Campylobacter jejuni subsp. jejuni MTVDSCj20 (Prokaryotes > Bacteria > Campylobacterota > Campylobacter) (part 1 of 5)
Projected from a reference pathway through KEGG orthologs, so not all of it need apply to this organism.

Reaction sequence 1:
1) Acetyl-[acyl-carrier protein] + Malonyl-[acyl-carrier protein] <=> Acetoacetyl-[acp]. Acetyl-[acyl-carrier protein] + Malonyl-[acyl-carrier protein] <=> Acetoacetyl-[acp] + CO2 + Acyl-carrier protein (R04355, EC 2.3.1.179). Catalysed by 3-oxoacyl-[acyl-carrier-protein] synthase II: fabF (MTVDSCj20_0416).
2) Acetoacetyl-[acp] <=> (3R)-3-Hydroxybutanoyl-[acyl-carrier protein]. (3R)-3-Hydroxybutanoyl-[acyl-carrier protein] + NADP+ <=> Acetoacetyl-[acp] + NADPH + H+ (R04533, EC 1.1.1.100). Catalysed by 3-oxoacyl-[acyl-carrier protein] reductase: fabG (MTVDSCj20_0409).
3) (3R)-3-Hydroxybutanoyl-[acyl-carrier protein] <=> But-2-enoyl-[acyl-carrier protein]. (3R)-3-Hydroxybutanoyl-[acyl-carrier protein] <=> But-2-enoyl-[acyl-carrier protein] + H2O (R04428, EC 4.2.1.59). Catalysed by 3-hydroxyacyl-[acyl-carrier-protein] dehydratase: fabZ (MTVDSCj20_0249).
4) But-2-enoyl-[acyl-carrier protein] <=> Butyryl-[acp]. Butyryl-[acp] + NAD+ <=> But-2-enoyl-[acyl-carrier protein] + NADH + H+ (R04429, EC 1.3.1.9). Catalysed by enoyl-[acyl-carrier protein] reductase I: fabI (MTVDSCj20_1376). Alternatively: Butyryl-[acp] + NADP+ <=> But-2-enoyl-[acyl-carrier protein] + NADPH + H+ (R04430, EC 1.3.1.10). Catalysed by enoyl-[acyl-carrier protein] reductase I: fabI.
5) Butyryl-[acp] + Malonyl-[acyl-carrier protein] <=> 3-Oxohexanoyl-[acp]. Butyryl-[acp] + Malonyl-[acyl-carrier protein] <=> 3-Oxohexanoyl-[acp] + CO2 + Acyl-carrier protein (R04952, EC 2.3.1.179). Catalysed by 3-oxoacyl-[acyl-carrier-protein] synthase II: fabF.
6) 3-Oxohexanoyl-[acp] <=> (3R)-3-Hydroxyhexanoyl-[acyl-carrier protein]. (3R)-3-Hydroxyhexanoyl-[acyl-carrier protein] + NADP+ <=> 3-Oxohexanoyl-[acp] + NADPH + H+ (R04953, EC 1.1.1.100). Catalysed by 3-oxoacyl-[acyl-carrier protein] reductase: fabG.
7) (3R)-3-Hydroxyhexanoyl-[acyl-carrier protein] <=> trans-Hex-2-enoyl-[acp]. (3R)-3-Hydroxyhexanoyl-[acyl-carrier protein] <=> trans-Hex-2-enoyl-[acp] + H2O (R04954, EC 4.2.1.59). Catalysed by 3-hydroxyacyl-[acyl-carrier-protein] dehydratase: fabZ.
8) trans-Hex-2-enoyl-[acp] <=> Hexanoyl-[acp]. Hexanoyl-[acp] + NAD+ <=> trans-Hex-2-enoyl-[acp] + NADH + H+ (R04955, EC 1.3.1.9). Catalysed by enoyl-[acyl-carrier protein] reductase I: fabI. Alternatively: Hexanoyl-[acp] + NADP+ <=> trans-Hex-2-enoyl-[acp] + NADPH + H+ (R04956, EC 1.3.1.10). Catalysed by enoyl-[acyl-carrier protein] reductase I: fabI.
9) Hexanoyl-[acp] + Malonyl-[acyl-carrier protein] <=> 3-Oxooctanoyl-[acp]. Hexanoyl-[acp] + Malonyl-[acyl-carrier protein] <=> 3-Oxooctanoyl-[acp] + CO2 + Acyl-carrier protein (R04957, EC 2.3.1.179). Catalysed by 3-oxoacyl-[acyl-carrier-protein] synthase II: fabF.
10) 3-Oxooctanoyl-[acp] <=> (3R)-3-Hydroxyoctanoyl-[acyl-carrier protein]. (3R)-3-Hydroxyoctanoyl-[acyl-carrier protein] + NADP+ <=> 3-Oxooctanoyl-[acp] + NADPH + H+ (R04536, EC 1.1.1.100). Catalysed by 3-oxoacyl-[acyl-carrier protein] reductase: fabG.
11) (3R)-3-Hydroxyoctanoyl-[acyl-carrier protein] <=> trans-Oct-2-enoyl-[acp]. (3R)-3-Hydroxyoctanoyl-[acyl-carrier protein] <=> trans-Oct-2-enoyl-[acp] + H2O (R04537, EC 4.2.1.59). Catalysed by 3-hydroxyacyl-[acyl-carrier-protein] dehydratase: fabZ.
12) trans-Oct-2-enoyl-[acp] <=> Octanoyl-[acp]. Octanoyl-[acp] + NAD+ <=> trans-Oct-2-enoyl-[acp] + NADH + H+ (R04958, EC 1.3.1.9). Catalysed by enoyl-[acyl-carrier protein] reductase I: fabI. Alternatively: Octanoyl-[acp] + NADP+ <=> trans-Oct-2-enoyl-[acp] + NADPH + H+ (R04959, EC 1.3.1.10). Catalysed by enoyl-[acyl-carrier protein] reductase I: fabI.
13) Octanoyl-[acp] + Malonyl-[acyl-carrier protein] <=> 3-Oxodecanoyl-[acp]. Octanoyl-[acp] + Malonyl-[acyl-carrier protein] <=> 3-Oxodecanoyl-[acp] + CO2 + Acyl-carrier protein (R04960, EC 2.3.1.179). Catalysed by 3-oxoacyl-[acyl-carrier-protein] synthase II: fabF.
14) 3-Oxodecanoyl-[acp] <=> (3R)-3-Hydroxydecanoyl-[acyl-carrier protein]. (3R)-3-Hydroxydecanoyl-[acyl-carrier protein] + NADP+ <=> 3-Oxodecanoyl-[acp] + NADPH (R04534, EC 1.1.1.100). Catalysed by 3-oxoacyl-[acyl-carrier protein] reductase: fabG.
15) (3R)-3-Hydroxydecanoyl-[acyl-carrier protein] <=> trans-Dec-2-enoyl-[acp]. (3R)-3-Hydroxydecanoyl-[acyl-carrier protein] <=> trans-Dec-2-enoyl-[acp] + H2O (R04535, EC 4.2.1.59). Catalysed by 3-hydroxyacyl-[acyl-carrier-protein] dehydratase: fabZ.
16) trans-Dec-2-enoyl-[acp] <=> Decanoyl-[acp]. Decanoyl-[acp] + NAD+ <=> trans-Dec-2-enoyl-[acp] + NADH + H+ (R04961, EC 1.3.1.9). Catalysed by enoyl-[acyl-carrier protein] reductase I: fabI. Alternatively: Decanoyl-[acp] + NADP+ <=> trans-Dec-2-enoyl-[acp] + NADPH + H+ (R04962, EC 1.3.1.10). Catalysed by enoyl-[acyl-carrier protein] reductase I: fabI.
17) Decanoyl-[acp] + Malonyl-[acyl-carrier protein] <=> 3-Oxododecanoyl-[acp]. Decanoyl-[acp] + Malonyl-[acyl-carrier protein] <=> 3-Oxododecanoyl-[acp] + CO2 + Acyl-carrier protein (R04963, EC 2.3.1.179). Catalysed by 3-oxoacyl-[acyl-carrier-protein] synthase II: fabF.
18) 3-Oxododecanoyl-[acp] <=> (3R)-3-Hydroxydodecanoyl-[acyl-carrier protein]. (3R)-3-Hydroxydodecanoyl-[acyl-carrier protein] + NADP+ <=> 3-Oxododecanoyl-[acp] + NADPH + H+ (R04964, EC 1.1.1.100). Catalysed by 3-oxoacyl-[acyl-carrier protein] reductase: fabG.
19) (3R)-3-Hydroxydodecanoyl-[acyl-carrier protein] <=> trans-Dodec-2-enoyl-[acp]. (3R)-3-Hydroxydodecanoyl-[acyl-carrier protein] <=> trans-Dodec-2-enoyl-[acp] + H2O (R04965, EC 4.2.1.59). Catalysed by 3-hydroxyacyl-[acyl-carrier-protein] dehydratase: fabZ.
20) trans-Dodec-2-enoyl-[acp] <=> Dodecanoyl-[acyl-carrier protein]. Dodecanoyl-[acyl-carrier protein] + NAD+ <=> trans-Dodec-2-enoyl-[acp] + NADH + H+ (R04724, EC 1.3.1.9). Catalysed by enoyl-[acyl-carrier protein] reductase I: fabI. Alternatively: Dodecanoyl-[acyl-carrier protein] + NADP+ <=> trans-Dodec-2-enoyl-[acp] + NADPH + H+ (R04725, EC 1.3.1.10). Catalysed by enoyl-[acyl-carrier protein] reductase I: fabI.
21) Dodecanoyl-[acyl-carrier protein] + Malonyl-[acyl-carrier protein] <=> 3-Oxotetradecanoyl-[acp]. Dodecanoyl-[acyl-carrier protein] + Malonyl-[acyl-carrier protein] <=> 3-Oxotetradecanoyl-[acp] + CO2 + Acyl-carrier protein (R04726, EC 2.3.1.179). Catalysed by 3-oxoacyl-[acyl-carrier-protein] synthase II: fabF.
22) 3-Oxotetradecanoyl-[acp] <=> (3R)-3-Hydroxytetradecanoyl-[acyl-carrier protein]. (3R)-3-Hydroxytetradecanoyl-[acyl-carrier protein] + NADP+ <=> 3-Oxotetradecanoyl-[acp] + NADPH + H+ (R04566, EC 1.1.1.100). Catalysed by 3-oxoacyl-[acyl-carrier protein] reductase: fabG.
23) (3R)-3-Hydroxytetradecanoyl-[acyl-carrier protein] <=> trans-Tetradec-2-enoyl-[acp]. (3R)-3-Hydroxytetradecanoyl-[acyl-carrier protein] <=> trans-Tetradec-2-enoyl-[acp] + H2O (R04568, EC 4.2.1.59). Catalysed by 3-hydroxyacyl-[acyl-carrier-protein] dehydratase: fabZ.
24) trans-Tetradec-2-enoyl-[acp] <=> Tetradecanoyl-[acp]. Tetradecanoyl-[acp] + NAD+ <=> trans-Tetradec-2-enoyl-[acp] + NADH + H+ (R04966, EC 1.3.1.9). Catalysed by enoyl-[acyl-carrier protein] reductase I: fabI. Alternatively: Tetradecanoyl-[acp] + NADP+ <=> trans-Tetradec-2-enoyl-[acp] + NADPH + H+ (R04967, EC 1.3.1.10). Catalysed by enoyl-[acyl-carrier protein] reductase I: fabI.
25) Tetradecanoyl-[acp] + Malonyl-[acyl-carrier protein] <=> 3-Oxohexadecanoyl-[acp]. Tetradecanoyl-[acp] + Malonyl-[acyl-carrier protein] <=> 3-Oxohexadecanoyl-[acp] + CO2 + Acyl-carrier protein (R04968, EC 2.3.1.179). Catalysed by 3-oxoacyl-[acyl-carrier-protein] synthase II: fabF.
26) 3-Oxohexadecanoyl-[acp] <=> (3R)-3-Hydroxypalmitoyl-[acyl-carrier protein]. (3R)-3-Hydroxypalmitoyl-[acyl-carrier protein] + NADP+ <=> 3-Oxohexadecanoyl-[acp] + NADPH + H+ (R04543, EC 1.1.1.100). Catalysed by 3-oxoacyl-[acyl-carrier protein] reductase: fabG.
27) (3R)-3-Hydroxypalmitoyl-[acyl-carrier protein] <=> trans-Hexadec-2-enoyl-[acp]. (3R)-3-Hydroxypalmitoyl-[acyl-carrier protein] <=> trans-Hexadec-2-enoyl-[acp] + H2O (R04544, EC 4.2.1.59). Catalysed by 3-hydroxyacyl-[acyl-carrier-protein] dehydratase: fabZ.
28) trans-Hexadec-2-enoyl-[acp] <=> Hexadecanoyl-[acp]. Hexadecanoyl-[acp] + NAD+ <=> trans-Hexadec-2-enoyl-[acp] + NADH + H+ (R04969, EC 1.3.1.9). Catalysed by enoyl-[acyl-carrier protein] reductase I: fabI. Alternatively: Hexadecanoyl-[acp] + NADP+ <=> trans-Hexadec-2-enoyl-[acp] + NADPH + H+ (R04970, EC 1.3.1.10). Catalysed by enoyl-[acyl-carrier protein] reductase I: fabI.

Reaction sequence 2:
1) Pyruvate <=> (S)-2-Acetolactate. (S)-2-Acetolactate + CO2 <=> 2 Pyruvate (R00226, EC 2.2.1.6). Catalysed by acetolactate synthase I/II/III large subunit: ilvI (MTVDSCj20_0594); acetolactate synthase I/III small subunit: ilvH (MTVDSCj20_0595).
2) (S)-2-Acetolactate <=> 3-Hydroxy-3-methyl-2-oxobutanoic acid (R05071, EC 1.1.1.86). Catalysed by ketol-acid reductoisomerase: ilvC (MTVDSCj20_0649).
3) 3-Hydroxy-3-methyl-2-oxobutanoic acid => (R)-2,3-Dihydroxy-3-methylbutanoate. (R)-2,3-Dihydroxy-3-methylbutanoate + NADP+ <=> 3-Hydroxy-3-methyl-2-oxobutanoic acid + NADPH + H+ (R04440, EC 1.1.1.86). Catalysed by ketol-acid reductoisomerase: ilvC.
Alternative to steps 2-3: (S)-2-Acetolactate => (R)-2,3-Dihydroxy-3-methylbutanoate. (R)-2,3-Dihydroxy-3-methylbutanoate + NADP+ <=> (S)-2-Acetolactate + NADPH + H+ (R04439, EC 1.1.1.86). Catalysed by ketol-acid reductoisomerase: ilvC.
4) (R)-2,3-Dihydroxy-3-methylbutanoate <=> 3-Methyl-2-oxobutanoic acid. (R)-2,3-Dihydroxy-3-methylbutanoate <=> 3-Methyl-2-oxobutanoic acid + H2O (R04441, EC 4.2.1.9). Catalysed by dihydroxy-acid dehydratase: ilvD (MTVDSCj20_0012).
5) 3-Methyl-2-oxobutanoic acid <=> L-Valine. L-Valine + 2-Oxoglutarate <=> 3-Methyl-2-oxobutanoic acid + L-Glutamate (R01214, EC 2.6.1.42). Catalysed by branched-chain amino acid aminotransferase: ilvE (MTVDSCj20_0245).
6) New starting compound: 2-Oxobutanoate <=> (S)-2-Aceto-2-hydroxybutanoate. Pyruvate + 2-Oxobutanoate <=> (S)-2-Aceto-2-hydroxybutanoate + CO2 (R08648, EC 2.2.1.6). Catalysed by acetolactate synthase I/II/III large subunit: ilvI; acetolactate synthase I/III small subunit: ilvH.
7) (S)-2-Aceto-2-hydroxybutanoate <=> (R)-3-Hydroxy-3-methyl-2-oxopentanoate (R05069, EC 1.1.1.86). Catalysed by ketol-acid reductoisomerase: ilvC.
8) (R)-3-Hydroxy-3-methyl-2-oxopentanoate => (R)-2,3-Dihydroxy-3-methylpentanoate. (R)-2,3-Dihydroxy-3-methylpentanoate + NADP+ <=> (R)-3-Hydroxy-3-methyl-2-oxopentanoate + NADPH + H+ (R05068, EC 1.1.1.86). Catalysed by ketol-acid reductoisomerase: ilvC.
9) (R)-2,3-Dihydroxy-3-methylpentanoate <=> (S)-3-Methyl-2-oxopentanoic acid. (R)-2,3-Dihydroxy-3-methylpentanoate <=> (S)-3-Methyl-2-oxopentanoic acid + H2O (R05070, EC 4.2.1.9). Catalysed by dihydroxy-acid dehydratase: ilvD.
10) (S)-3-Methyl-2-oxopentanoic acid <=> L-Isoleucine. L-Isoleucine + 2-Oxoglutarate <=> (S)-3-Methyl-2-oxopentanoic acid + L-Glutamate (R02199, EC 2.6.1.42). Catalysed by branched-chain amino acid aminotransferase: ilvE.

Reaction sequence 3:
1) 5-Phospho-alpha-D-ribose 1-diphosphate <=> 1-(5-Phospho-D-ribosyl)-ATP. 1-(5-Phospho-D-ribosyl)-ATP + Diphosphate <=> ATP + 5-Phospho-alpha-D-ribose 1-diphosphate (R01071, EC 2.4.2.17). Catalysed by ATP phosphoribosyltransferase: hisG (MTVDSCj20_1555).
2) 1-(5-Phospho-D-ribosyl)-ATP <=> Phosphoribosyl-AMP. 1-(5-Phospho-D-ribosyl)-ATP + H2O <=> Phosphoribosyl-AMP + Diphosphate (R04035, EC 3.6.1.31). Catalysed by phosphoribosyl-AMP cyclohydrolase / phosphoribosyl-ATP pyrophosphohydrolase: hisIE (MTVDSCj20_1561).
3) Phosphoribosyl-AMP <=> 5-(5-Phospho-D-ribosylaminoformimino)-1-(5-phosphoribosyl)-imidazole-4-carboxamide. Phosphoribosyl-AMP + H2O <=> 5-(5-Phospho-D-ribosylaminoformimino)-1-(5-phosphoribosyl)-imidazole-4-carboxamide (R04037, EC 3.5.4.19). Catalysed by phosphoribosyl-AMP cyclohydrolase / phosphoribosyl-ATP pyrophosphohydrolase: hisIE.
4) 5-(5-Phospho-D-ribosylaminoformimino)-1-(5-phosphoribosyl)-imidazole-4-carboxamide <=> N-(5'-Phospho-D-1'-ribulosylformimino)-5-amino-1-(5''-phospho-D-ribosyl)-4-imidazolecarboxamide (R04640, EC 5.3.1.16). Catalysed by phosphoribosylformimino-5-aminoimidazole carboxamide ribotide isomerase: hisA (MTVDSCj20_1559).
5) N-(5'-Phospho-D-1'-ribulosylformimino)-5-amino-1-(5''-phospho-D-ribosyl)-4-imidazolecarboxamide <=> D-erythro-1-(Imidazol-4-yl)glycerol 3-phosphate. N-(5'-Phospho-D-1'-ribulosylformimino)-5-amino-1-(5''-phospho-D-ribosyl)-4-imidazolecarboxamide + L-Glutamine <=> D-erythro-1-(Imidazol-4-yl)glycerol 3-phosphate + 1-(5'-Phosphoribosyl)-5-amino-4-imidazolecarboxamide + L-Glutamate (R04558, EC 4.3.2.10). Catalysed by imidazole glycerol-phosphate synthase subunit HisF: MTVDSCj20_1310, hisF (MTVDSCj20_1560); imidazole glycerol-phosphate synthase subunit HisH: MTVDSCj20_1311, hisH (MTVDSCj20_1558).
6) D-erythro-1-(Imidazol-4-yl)glycerol 3-phosphate <=> 3-(Imidazol-4-yl)-2-oxopropyl phosphate. D-erythro-1-(Imidazol-4-yl)glycerol 3-phosphate <=> 3-(Imidazol-4-yl)-2-oxopropyl phosphate + H2O (R03457, EC 4.2.1.19). Catalysed by imidazoleglycerol-phosphate dehydratase / histidinol-phosphatase: hisBJ (MTVDSCj20_1557).
7) 3-(Imidazol-4-yl)-2-oxopropyl phosphate <=> L-Histidinol phosphate. L-Histidinol phosphate + 2-Oxoglutarate <=> 3-(Imidazol-4-yl)-2-oxopropyl phosphate + L-Glutamate (R03243, EC 2.6.1.9). Catalysed by histidinol-phosphate aminotransferase: hisC (MTVDSCj20_0289).
8) L-Histidinol phosphate <=> L-Histidinol. L-Histidinol phosphate + H2O <=> L-Histidinol + Orthophosphate (R03013, EC 3.1.3.15). Catalysed by imidazoleglycerol-phosphate dehydratase / histidinol-phosphatase: hisBJ.
9) L-Histidinol <=> L-Histidinal. L-Histidinol + NAD+ <=> L-Histidinal + NADH + H+ (R03012, EC 1.1.1.23). Catalysed by histidinol dehydrogenase: hisD (MTVDSCj20_1556).
10) L-Histidinal <=> L-Histidine. L-Histidinal + H2O + NAD+ <=> L-Histidine + NADH + H+ (R01163, EC 1.1.1.23). Catalysed by histidinol dehydrogenase: hisD.

Reaction sequence 4:
1) L-Aspartate <=> 4-Phospho-L-aspartate. ATP + L-Aspartate <=> ADP + 4-Phospho-L-aspartate (R00480, EC 2.7.2.4). Catalysed by aspartate kinase: lysC (MTVDSCj20_0602).
2) 4-Phospho-L-aspartate <=> L-Aspartate 4-semialdehyde. L-Aspartate 4-semialdehyde + Orthophosphate + NADP+ <=> 4-Phospho-L-aspartate + NADPH + H+ (R02291, EC 1.2.1.11). Catalysed by aspartate-semialdehyde dehydrogenase: asd (MTVDSCj20_1025).
3) L-Aspartate 4-semialdehyde <=> (2S,4S)-4-Hydroxy-2,3,4,5-tetrahydrodipicolinate. L-Aspartate 4-semialdehyde + Pyruvate <=> (2S,4S)-4-Hydroxy-2,3,4,5-tetrahydrodipicolinate + H2O (R10147, EC 4.3.3.7). Catalysed by 4-hydroxy-tetrahydrodipicolinate synthase: dapA (MTVDSCj20_0815).
4) (2S,4S)-4-Hydroxy-2,3,4,5-tetrahydrodipicolinate <=> 2,3,4,5-Tetrahydrodipicolinate. 2,3,4,5-Tetrahydrodipicolinate + NAD+ + H2O <=> (2S,4S)-4-Hydroxy-2,3,4,5-tetrahydrodipicolinate + NADH + H+ (R04198, EC 1.17.1.8). Catalysed by 4-hydroxy-tetrahydrodipicolinate reductase: dapB (MTVDSCj20_0189). Alternatively: 2,3,4,5-Tetrahydrodipicolinate + NADP+ + H2O <=> (2S,4S)-4-Hydroxy-2,3,4,5-tetrahydrodipicolinate + NADPH + H+ (R04199, EC 1.17.1.8). Catalysed by 4-hydroxy-tetrahydrodipicolinate reductase: dapB.
5) 2,3,4,5-Tetrahydrodipicolinate <=> N-Succinyl-2-L-amino-6-oxoheptanedioate. Succinyl-CoA + 2,3,4,5-Tetrahydrodipicolinate + H2O <=> CoA + N-Succinyl-2-L-amino-6-oxoheptanedioate (R04365, EC 2.3.1.117). Catalysed by 2,3,4,5-tetrahydropyridine-2,6-dicarboxylate N-succinyltransferase: dapD (MTVDSCj20_1562).
6) N-Succinyl-2-L-amino-6-oxoheptanedioate <=> N-Succinyl-LL-2,6-diaminoheptanedioate. N-Succinyl-LL-2,6-diaminoheptanedioate + 2-Oxoglutarate <=> N-Succinyl-2-L-amino-6-oxoheptanedioate + L-Glutamate (R04475, EC 2.6.1.17). Catalysed by acetylornithine/N-succinyldiaminopimelate aminotransferase: argD (MTVDSCj20_0205).
7) N-Succinyl-LL-2,6-diaminoheptanedioate <=> LL-2,6-Diaminoheptanedioate. N-Succinyl-LL-2,6-diaminoheptanedioate + H2O <=> Succinate + LL-2,6-Diaminoheptanedioate (R02734, EC 3.5.1.18). Catalysed by succinyl-diaminopimelate desuccinylase: dapE (MTVDSCj20_1054).
8) LL-2,6-Diaminoheptanedioate <=> meso-2,6-Diaminoheptanedioate (R02735, EC 5.1.1.7). Catalysed by diaminopimelate epimerase: dapF (MTVDSCj20_1491).
9) meso-2,6-Diaminoheptanedioate <=> L-Lysine. meso-2,6-Diaminoheptanedioate <=> L-Lysine + CO2 (R00451, EC 4.1.1.20). Catalysed by diaminopimelate decarboxylase: lysA (MTVDSCj20_0286).

Reaction sequence 5:
1) L-Glutamate <=> L-Glutamyl-tRNA(Glu). tRNA(Glu) + L-Glutamate + ATP <=> L-Glutamyl-tRNA(Glu) + Diphosphate + AMP (R05578, EC 6.1.1.17, 6.1.1.24). Catalysed by glutamyl-tRNA synthetase: gltX2 (MTVDSCj20_1294); nondiscriminating glutamyl-tRNA synthetase: gltX1 (MTVDSCj20_0850).
2) L-Glutamyl-tRNA(Glu) <=> (S)-4-Amino-5-oxopentanoate. L-Glutamyl-tRNA(Glu) + NADPH + H+ <=> (S)-4-Amino-5-oxopentanoate + tRNA(Glu) + NADP+ (R04109, EC 1.2.1.70). Catalysed by glutamyl-tRNA reductase: hemA (MTVDSCj20_0559).
3) (S)-4-Amino-5-oxopentanoate <=> 5-Aminolevulinate. 5-Aminolevulinate <=> (S)-4-Amino-5-oxopentanoate (R02272, EC 5.4.3.8). Catalysed by glutamate-1-semialdehyde 2,1-aminomutase: hemL (MTVDSCj20_0858).
4) 5-Aminolevulinate <=> Porphobilinogen. 2 5-Aminolevulinate <=> Porphobilinogen + 2 H2O (R00036, EC 4.2.1.24). Catalysed by porphobilinogen synthase: hemB (MTVDSCj20_0996).
5) Porphobilinogen <=> Hydroxymethylbilane. 4 Porphobilinogen + H2O <=> Hydroxymethylbilane + 4 Ammonia (R00084, EC 2.5.1.61). Catalysed by hydroxymethylbilane synthase: hemC (MTVDSCj20_0562).
6) Hydroxymethylbilane <=> Uroporphyrinogen III. Hydroxymethylbilane <=> Uroporphyrinogen III + H2O (R03165, EC 4.2.1.75). Catalysed by uroporphyrinogen-III synthase: hemD (MTVDSCj20_1084).
7) Uroporphyrinogen III <=> Coproporphyrinogen III. Uroporphyrinogen III <=> Coproporphyrinogen III + 4 CO2 (R03197, EC 4.1.1.37). Catalysed by uroporphyrinogen decarboxylase: hemE (MTVDSCj20_1249).
8) Coproporphyrinogen III <=> Protoporphyrinogen IX. Coproporphyrinogen III + 2 S-Adenosyl-L-methionine <=> Protoporphyrinogen IX + 2 CO2 + 2 L-Methionine + 2 5'-Deoxyadenosine (R06895, EC 1.3.98.3). Catalysed by oxygen-independent coproporphyrinogen III oxidase: hemN3 (MTVDSCj20_0993).
9) Protoporphyrinogen IX <=> Protoporphyrin. Protoporphyrinogen IX + 3 Acceptor <=> Protoporphyrin + 3 Reduced acceptor (R12605, EC 1.3.99.-). Catalysed by protoporphyrinogen IX oxidase: MTVDSCj20_0333.
10) Protoporphyrin <=> Heme. Protoporphyrin + Fe2+ <=> Heme + 2 H+ (R00310, EC 4.98.1.1). Catalysed by protoporphyrin/coproporphyrin ferrochelatase: hemH (MTVDSCj20_0523).

Reaction sequence 6:
1) Malonyl-[acyl-carrier protein] <=> Malonyl-[acp] methyl ester. S-Adenosyl-L-methionine + Malonyl-[acyl-carrier protein] <=> S-Adenosyl-L-homocysteine + Malonyl-[acp] methyl ester (R09543, EC 2.1.1.197). Catalysed by malonyl-CoA O-methyltransferase: bioC (MTVDSCj20_0277).
2) Malonyl-[acp] methyl ester <=> 3-Ketoglutaryl-[acp] methyl ester. Malonyl-[acp] methyl ester + Malonyl-[acyl-carrier protein] <=> 3-Ketoglutaryl-[acp] methyl ester + CO2 + Acyl-carrier protein (R10115, EC 2.3.1.179). Catalysed by 3-oxoacyl-[acyl-carrier-protein] synthase II: fabF.
3) 3-Ketoglutaryl-[acp] methyl ester <=> 3-Hydroxyglutaryl-[acp] methyl ester. 3-Ketoglutaryl-[acp] methyl ester + NADPH + H+ <=> 3-Hydroxyglutaryl-[acp] methyl ester + NADP+ (R10116, EC 1.1.1.100). Catalysed by 3-oxoacyl-[acyl-carrier protein] reductase: fabG.
4) 3-Hydroxyglutaryl-[acp] methyl ester <=> Enoylglutaryl-[acp] methyl ester. 3-Hydroxyglutaryl-[acp] methyl ester <=> Enoylglutaryl-[acp] methyl ester + H2O (R10117, EC 4.2.1.59). Catalysed by 3-hydroxyacyl-[acyl-carrier-protein] dehydratase: fabZ.
5) Enoylglutaryl-[acp] methyl ester <=> Glutaryl-[acp] methyl ester. Enoylglutaryl-[acp] methyl ester + NADPH + H+ <=> Glutaryl-[acp] methyl ester + NADP+ (R10118, EC 1.3.1.10). Catalysed by enoyl-[acyl-carrier protein] reductase I: fabI.
6) Glutaryl-[acp] methyl ester <=> 3-Ketopimeloyl-[acp] methyl ester. Glutaryl-[acp] methyl ester + Malonyl-[acyl-carrier protein] <=> 3-Ketopimeloyl-[acp] methyl ester + CO2 + Acyl-carrier protein (R10119, EC 2.3.1.179). Catalysed by 3-oxoacyl-[acyl-carrier-protein] synthase II: fabF.
7) 3-Ketopimeloyl-[acp] methyl ester <=> 3-Hydroxypimeloyl-[acp] methyl ester. 3-Ketopimeloyl-[acp] methyl ester + NADPH + H+ <=> 3-Hydroxypimeloyl-[acp] methyl ester + NADP+ (R10120, EC 1.1.1.100). Catalysed by 3-oxoacyl-[acyl-carrier protein] reductase: fabG.
8) 3-Hydroxypimeloyl-[acp] methyl ester <=> Enoylpimeloyl-[acp] methyl ester. 3-Hydroxypimeloyl-[acp] methyl ester <=> Enoylpimeloyl-[acp] methyl ester + H2O (R10121, EC 4.2.1.59). Catalysed by 3-hydroxyacyl-[acyl-carrier-protein] dehydratase: fabZ.
9) Enoylpimeloyl-[acp] methyl ester <=> Pimeloyl-[acyl-carrier protein] methyl ester. Enoylpimeloyl-[acp] methyl ester + NADPH + H+ <=> Pimeloyl-[acyl-carrier protein] methyl ester + NADP+ (R10122, EC 1.3.1.10). Catalysed by enoyl-[acyl-carrier protein] reductase I: fabI.
10) Pimeloyl-[acyl-carrier protein] methyl ester <=> Pimeloyl-[acyl-carrier protein]. Pimeloyl-[acyl-carrier protein] methyl ester + H2O <=> Pimeloyl-[acyl-carrier protein] + Methanol (R09725, EC 3.1.1.85). Catalysed by pimeloyl-[acyl-carrier protein] methyl ester esterase: MTVDSCj20_0278.

Reaction sequence 7:
1) ADP <=> dADP. dADP + Thioredoxin disulfide + H2O <=> Thioredoxin + ADP (R02017, EC 1.17.4.1). Catalysed by ribonucleoside-diphosphate reductase alpha chain: nrdA (MTVDSCj20_0023); ribonucleoside-diphosphate reductase beta chain: nrdB (MTVDSCj20_0209).
2) dADP <=> dATP. ATP + dADP <=> ADP + dATP (R01137, EC 2.7.4.6). Catalysed by nucleoside-diphosphate kinase: ndk (MTVDSCj20_0304).
3) New starting compound: GDP <=> dGDP. dGDP + Thioredoxin disulfide + H2O <=> GDP + Thioredoxin (R02019, EC 1.17.4.1). Catalysed by ribonucleoside-diphosphate reductase alpha chain: nrdA; ribonucleoside-diphosphate reductase beta chain: nrdB.
4) dGDP <=> dGTP. ATP + dGDP <=> ADP + dGTP (R01857, EC 2.7.4.6). Catalysed by nucleoside-diphosphate kinase: ndk.
5) New starting compound: CDP <=> dCDP. dCDP + Thioredoxin disulfide + H2O <=> Thioredoxin + CDP (R02024, EC 1.17.4.1). Catalysed by ribonucleoside-diphosphate reductase alpha chain: nrdA; ribonucleoside-diphosphate reductase beta chain: nrdB.
6) dCDP <=> dCTP. ATP + dCDP <=> ADP + dCTP (R02326, EC 2.7.4.6). Catalysed by nucleoside-diphosphate kinase: ndk.
7) New starting compound: UDP <=> dUDP. dUDP + Thioredoxin disulfide + H2O <=> Thioredoxin + UDP (R02018, EC 1.17.4.1). Catalysed by ribonucleoside-diphosphate reductase alpha chain: nrdA; ribonucleoside-diphosphate reductase beta chain: nrdB.
8) dUDP <=> dUTP. ATP + dUDP <=> ADP + dUTP (R02331, EC 2.7.4.6). Catalysed by nucleoside-diphosphate kinase: ndk.

Reaction sequence 8:
1) Oxaloacetate <=> Phosphoenolpyruvate. ATP + Oxaloacetate <=> ADP + Phosphoenolpyruvate + CO2 (R00341, EC 4.1.1.49). Catalysed by phosphoenolpyruvate carboxykinase (ATP): pckA (MTVDSCj20_0928).
2) Phosphoenolpyruvate <=> 2-Phospho-D-glycerate. 2-Phospho-D-glycerate <=> Phosphoenolpyruvate + H2O (R00658, EC 4.2.1.11). Catalysed by enolase 1/2/3: eno (MTVDSCj20_1637).
3) 2-Phospho-D-glycerate <=> 3-Phospho-D-glycerate (R01518, EC 5.4.2.12). Catalysed by 2,3-bisphosphoglycerate-independent phosphoglycerate mutase: pgm (MTVDSCj20_0408).
4) 3-Phospho-D-glycerate <=> 3-Phospho-D-glyceroyl phosphate. ATP + 3-Phospho-D-glycerate <=> ADP + 3-Phospho-D-glyceroyl phosphate (R01512, EC 2.7.2.3). Catalysed by phosphoglycerate kinase: pgk (MTVDSCj20_1378).
5) 3-Phospho-D-glyceroyl phosphate <=> D-Glyceraldehyde 3-phosphate. D-Glyceraldehyde 3-phosphate + Orthophosphate + NAD+ <=> 3-Phospho-D-glyceroyl phosphate + NADH + H+ (R01061, EC 1.2.1.12). Catalysed by glyceraldehyde 3-phosphate dehydrogenase (phosphorylating): gapA (MTVDSCj20_1379).
6) D-Glyceraldehyde 3-phosphate <=> Glycerone phosphate (R01015, EC 5.3.1.1). Catalysed by triosephosphate isomerase (TIM): tpiA (MTVDSCj20_1377).
7) Glycerone phosphate + D-Glyceraldehyde 3-phosphate <=> D-Fructose 1,6-bisphosphate. D-Fructose 1,6-bisphosphate <=> Glycerone phosphate + D-Glyceraldehyde 3-phosphate (R01068, EC 4.1.2.13). Catalysed by fructose-bisphosphate aldolase, class II: fbaA (MTVDSCj20_0617).
8) D-Fructose 1,6-bisphosphate <=> D-Fructose 6-phosphate. D-Fructose 1,6-bisphosphate + H2O <=> D-Fructose 6-phosphate + Orthophosphate (R00762, EC 3.1.3.11). Catalysed by fructose-1,6-bisphosphatase I: fbp (MTVDSCj20_0845).

Reaction sequence 9:
1) GTP <=> Formamidopyrimidine nucleoside triphosphate. GTP + H2O <=> Formamidopyrimidine nucleoside triphosphate (R00428, EC 3.5.4.16). Catalysed by GTP cyclohydrolase IA: folE (MTVDSCj20_0186); GTP cyclohydrolase I: MTVDSCj20_0727.
2) Formamidopyrimidine nucleoside triphosphate <=> 2,5-Diaminopyrimidine nucleoside triphosphate. Formamidopyrimidine nucleoside triphosphate + H2O <=> 2,5-Diaminopyrimidine nucleoside triphosphate + Formate (R05046, EC 3.5.4.16). Catalysed by GTP cyclohydrolase IA: folE; GTP cyclohydrolase I: MTVDSCj20_0727.
3) 2,5-Diaminopyrimidine nucleoside triphosphate <=> 2,5-Diamino-6-(5'-triphosphoryl-3',4'-trihydroxy-2'-oxopentyl)-amino-4-oxopyrimidine (R05048, EC 3.5.4.16). Catalysed by GTP cyclohydrolase IA: folE; GTP cyclohydrolase I: MTVDSCj20_0727.
4) 2,5-Diamino-6-(5'-triphosphoryl-3',4'-trihydroxy-2'-oxopentyl)-amino-4-oxopyrimidine <=> 7,8-Dihydroneopterin 3'-triphosphate. 7,8-Dihydroneopterin 3'-triphosphate + H2O <=> 2,5-Diamino-6-(5'-triphosphoryl-3',4'-trihydroxy-2'-oxopentyl)-amino-4-oxopyrimidine (R04639, EC 3.5.4.16). Catalysed by GTP cyclohydrolase IA: folE; GTP cyclohydrolase I: MTVDSCj20_0727.
5) 7,8-Dihydroneopterin 3'-triphosphate <=> 6-Carboxy-5,6,7,8-tetrahydropterin. 7,8-Dihydroneopterin 3'-triphosphate + H2O <=> 6-Carboxy-5,6,7,8-tetrahydropterin + Acetaldehyde + Triphosphate (R09959, EC 4.1.2.50). Catalysed by 6-pyruvoyltetrahydropterin/6-carboxytetrahydropterin synthase: queD (MTVDSCj20_0158).
6) 6-Carboxy-5,6,7,8-tetrahydropterin <=> 7-Carboxy-7-carbaguanine. 6-Carboxy-5,6,7,8-tetrahydropterin <=> 7-Carboxy-7-carbaguanine + Ammonia (R10002, EC 4.3.99.3). Catalysed by 7-carboxy-7-deazaguanine synthase: queE (MTVDSCj20_0159).
7) 7-Carboxy-7-carbaguanine <=> 7-Cyano-7-carbaguanine. 2 ATP + Ammonia + 7-Carboxy-7-carbaguanine <=> 2 AMP + 2 Diphosphate + 7-Cyano-7-carbaguanine (R09978, EC 6.3.4.20). Catalysed by 7-cyano-7-deazaguanine synthase: queC (MTVDSCj20_0015).
8) 7-Cyano-7-carbaguanine <=> 7-Aminomethyl-7-carbaguanine. 7-Aminomethyl-7-carbaguanine + 2 NADP+ <=> 7-Cyano-7-carbaguanine + 2 NADPH + 2 H+ (R07605, EC 1.7.1.13). Catalysed by 7-cyano-7-deazaguanine reductase: queF (MTVDSCj20_1694).

Reaction sequence 10:
1) Phosphoenolpyruvate + D-Erythrose 4-phosphate <=> 2-Dehydro-3-deoxy-D-arabino-heptonate 7-phosphate. Phosphoenolpyruvate + D-Erythrose 4-phosphate + H2O <=> 2-Dehydro-3-deoxy-D-arabino-heptonate 7-phosphate + Orthophosphate (R01826, EC 2.5.1.54). Catalysed by 3-deoxy-7-phosphoheptulonate synthase: aroG (MTVDSCj20_0738).
2) 2-Dehydro-3-deoxy-D-arabino-heptonate 7-phosphate <=> 3-Dehydroquinate. 2-Dehydro-3-deoxy-D-arabino-heptonate 7-phosphate <=> 3-Dehydroquinate + Orthophosphate (R03083, EC 4.2.3.4). Catalysed by 3-dehydroquinate synthase: aroB (MTVDSCj20_1009).
3) 3-Dehydroquinate <=> 3-Dehydroshikimate. 3-Dehydroquinate <=> 3-Dehydroshikimate + H2O (R03084, EC 4.2.1.10). Catalysed by 3-dehydroquinate dehydratase II: aroD (MTVDSCj20_0064).
4) 3-Dehydroshikimate <=> Shikimate. Shikimate + NADP+ <=> 3-Dehydroshikimate + NADPH + H+ (R02413, EC 1.1.1.25). Catalysed by shikimate dehydrogenase: aroE (MTVDSCj20_0375).
5) Shikimate <=> Shikimate 3-phosphate. ATP + Shikimate <=> ADP + Shikimate 3-phosphate (R02412, EC 2.7.1.71). Catalysed by shikimate kinase: aroK (MTVDSCj20_0357).
6) Shikimate 3-phosphate <=> 5-O-(1-Carboxyvinyl)-3-phosphoshikimate. Phosphoenolpyruvate + Shikimate 3-phosphate <=> Orthophosphate + 5-O-(1-Carboxyvinyl)-3-phosphoshikimate (R03460, EC 2.5.1.19). Catalysed by 3-phosphoshikimate 1-carboxyvinyltransferase: aroA (MTVDSCj20_0892).
7) 5-O-(1-Carboxyvinyl)-3-phosphoshikimate <=> Chorismate. 5-O-(1-Carboxyvinyl)-3-phosphoshikimate <=> Chorismate + Orthophosphate (R01714, EC 4.2.3.5). Catalysed by chorismate synthase: aroC (MTVDSCj20_1595).

Reaction sequence 11:
1) Oxaloacetate + Acetyl-CoA <=> Citrate. Citrate + CoA <=> Acetyl-CoA + H2O + Oxaloacetate (R00351, EC 2.3.3.1). Catalysed by citrate synthase: gltA (MTVDSCj20_1644).
2) Citrate <=> Isocitrate. Citrate <=> cis-Aconitate + H2O (R01325, EC 4.2.1.3). Catalysed by aconitate hydratase 2 / 2-methylisocitrate dehydratase: acnB (MTVDSCj20_0840). Then: Isocitrate <=> cis-Aconitate + H2O (R01900, EC 4.2.1.3). Catalysed by aconitate hydratase 2 / 2-methylisocitrate dehydratase: acnB. Alternatively: Citrate <=> Isocitrate (R01324, EC 4.2.1.3). Catalysed by aconitate hydratase 2 / 2-methylisocitrate dehydratase: acnB.
3) Isocitrate <=> 2-Oxoglutarate. Isocitrate + NADP+ <=> Oxalosuccinate + NADPH + H+ (R01899, EC 1.1.1.42). Catalysed by isocitrate dehydrogenase: icd (MTVDSCj20_0548). Then: Oxalosuccinate <=> 2-Oxoglutarate + CO2 (R00268, EC 1.1.1.42). Catalysed by isocitrate dehydrogenase: icd. Alternatively: Isocitrate + NADP+ <=> 2-Oxoglutarate + CO2 + NADPH + H+ (R00267, EC 1.1.1.42). Catalysed by isocitrate dehydrogenase: icd.

Reaction sequence 12:
1) D-Fructose 6-phosphate <=> D-Glucosamine 6-phosphate. L-Glutamine + D-Fructose 6-phosphate <=> L-Glutamate + D-Glucosamine 6-phosphate (R00768, EC 2.6.1.16). Catalysed by glutamine---fructose-6-phosphate transaminase (isomerizing): glmS (MTVDSCj20_1347).

The pathway described above: Metabolic pathways - Campylobacter jejuni subsp. jejuni MTVDSCj20
KEGG pathway cjv01100
Class: Pathway map
